Cardiolipin Biosynthesis CL(22:5(7Z,10Z,13Z,16Z,19Z)/14:0/22:6(4Z,7Z,10Z,13Z,16Z,19Z)/22:5(4Z,7Z,10Z,13Z,16Z)) (SMP0229934)

Organism: Homo sapiens
Category: Metabolite Pathway / Metabolic

Description
Cardiolipin (CL) is an important component of the inner mitochondrial membrane where it constitutes about 20% of the total lipid composition. It is essential for the optimal function of numerous enzymes that are involved in mitochondrial energy metabolism (Wikipedia). Cardiolipin biosynthesis occurs mainly in the mitochondria, but there also exists an alternative synthesis route for CDP-diacylglycerol that takes place in the endoplasmic reticulum. This second route may supplement this pathway. All membrane-localized enzymes are coloured dark green in the image. First, dihydroxyacetone phosphate (or glycerone phosphate) from glycolysis is used by the cytosolic enzyme glycerol-3-phosphate dehydrogenase [NAD(+)] to synthesize sn-glycerol 3-phosphate. Second, the mitochondrial outer membrane enzyme glycerol-3-phosphate acyltransferase esterifies an acyl-group to the sn-1 position of sn-glycerol 3-phosphate to form 1-acyl-sn-glycerol 3-phosphate (lysophosphatidic acid or LPA). Third, the enzyme 1-acyl-sn-glycerol-3-phosphate acyltransferase converts LPA into phosphatidic acid (PA or 1,2-diacyl-sn-glycerol 3-phosphate) by esterifying an acyl-group to the sn-2 position of the glycerol backbone. PA is then transferred to the inner mitochondrial membrane to continue cardiolipin synthesis. Fourth, magnesium-dependent phosphatidate cytidylyltransferase catalyzes the conversion of PA into CDP-diacylglycerol. Fifth, CDP-diacylglycerol--glycerol-3-phosphate 3-phosphatidyltransferase synthesizes phosphatidylglycerophosphate (PGP). Sixth, phosphatidylglycerophosphatase and protein-tyrosine phosphatase dephosphorylates PGP to form phosphatidylglycerol (PG). Last, cardiolipin synthase catalyzes the synthesis of cardiolipin by transferring a phosphatidyl group from a second CDP-diacylglycerol to PG. It requires a divalent metal cation cofactor.

Reactions among these elements
1. Dihydroxyacetone phosphate + NADH => Glycerol 3-phosphate + NAD; catalyst: Glycerol-3-phosphate dehydrogenase [NAD(+)], cytoplasmic (GPD1)
2. Clupanodonoyl-CoA + Glycerol 3-phosphate => Coenzyme A + LysoPA(22:5(7Z,10Z,13Z,16Z,19Z)/0:0); catalyst: Glycerol-3-phosphate acyltransferase (GPAM)

Proteins
Glycerol-3-phosphate dehydrogenase [NAD(+)], cytoplasmic (GPD1, P21695); 1-Acyl-sn-glycerol-3-phosphate acyltransferase epsilon (AGPAT5, Q9NUQ2); Phosphatidate cytidylyltransferase 2 (CDS2, O95674); CDP-diacylglycerol--glycerol-3-phosphate 3-phosphatidyltransferase, mitochondrial (PGS1, Q32NB8); Phosphatidylglycerophosphatase and protein-tyrosine phosphatase 1 (PTPMT1, Q8WUK0); Cardiolipin synthase (CRLS1, Q9UJA2); Glycerol-3-phosphate acyltransferase

Genes in the diagram
GPAM

Metabolites
CDP-DG(22:6(4Z,7Z,10Z,13Z,16Z,19Z)/22:5(4Z,7Z,10Z,13Z,16Z)); Clupanodonoyl-CoA; Coenzyme A; Cytidine monophosphate; Cytidine triphosphate; Dihydroxyacetone phosphate; Glycerol 3-phosphate; Hydrogen Ion; LysoPA(22:5(7Z,10Z,13Z,16Z,19Z)/0:0); NAD; NADH; PA(22:5(7Z,10Z,13Z,16Z,19Z)/14:0); PG(16:0/16:0); Phosphate; Pyrophosphate; Tetradecanoyl-CoA ; Water

References
PMID 16678169, PMID 21173190, PMID 22409430, PMID 18238778, PMID 24549054, PMID 7772607, PMID 14702039, PMID 17974005